# C5-Branched dibasic acid metabolism - Enterobacter sp. R4-368
KEGG pathway enr00660
Organism: Enterobacter sp. R4-368 (Prokaryotes > Bacteria > Enterobacteria > Enterobacter)
The steps and any description are KEGG's general ones. This genome's genes are matched to them by orthology.
Class: Metabolism > Carbohydrate metabolism

Isoleucine biosynthesis, pyruvate => 2-oxobutanoate (module M00535, partly present)
Step 1: Pyruvate => (R)-2-Methylmalate. Reaction R07399. No gene is listed for this step.
Step 2: (R)-2-Methylmalate <=> 2-Methylmaleate. (R)-2-Methylmalate <=> 2-Methylmaleate + H2O (R03896, EC 4.2.1.35). Catalysed by 3-isopropylmalate/(R)-2-methylmalate dehydratase large subunit: H650_19200; 3-isopropylmalate/(R)-2-methylmalate dehydratase small subunit: leuD (H650_19195).
Step 3: 2-Methylmaleate <=> D-erythro-3-Methylmalate. 2-Methylmaleate + H2O <=> D-erythro-3-Methylmalate (R03898, EC 4.2.1.35). Catalysed by 3-isopropylmalate/(R)-2-methylmalate dehydratase large subunit: H650_19200; 3-isopropylmalate/(R)-2-methylmalate dehydratase small subunit: leuD.
Step 4: D-erythro-3-Methylmalate <=> 2-Oxobutanoate. 2-Oxobutanoate + CO2 + NADH + H+ <=> D-erythro-3-Methylmalate + NAD+ (R00994, EC 1.1.1.85). Catalysed by 3-isopropylmalate dehydrogenase: H650_19205.

Further reactions
Pyruvate => (S)-2-Acetolactate. (S)-2-Acetolactate + CO2 <=> 2 Pyruvate (R00226, EC 2.2.1.6). Catalysed by acetolactate synthase I/II/III large subunit: H650_11320, H650_14815, H650_16000, H650_19220; acetolactate synthase I/III small subunit: H650_14810, ilvH (H650_19225); acetolactate synthase II small subunit: ilvM (H650_16005).
(S)-2-Acetolactate => (R)-Acetoin. (S)-2-Acetolactate <=> (R)-Acetoin + CO2 (R02948, EC 4.1.1.5). Catalysed by acetolactate decarboxylase: H650_11325.
Itaconate <=> Itaconyl-CoA. ATP + Itaconate + CoA <=> ADP + Orthophosphate + Itaconyl-CoA (R02404, EC 6.2.1.5). Catalysed by succinyl-CoA synthetase alpha subunit: H650_22350; succinyl-CoA synthetase beta subunit: sucC (H650_22345).

Compounds on the reference map, across all species
Pyruvate; Acetyl-CoA; L-Glutamate; 2-Oxoglutarate; Acetate; Glyoxylate; Propanoyl-CoA; 2-Oxobutanoate; cis-Aconitate; Itaconate; Itaconyl-CoA; 4-Methylene-L-glutamate; (R)-Acetoin; (3S)-Citramalyl-CoA; 4-Methylene-L-glutamine; Mesaconate; 2-Methylmaleate; trans-Aconitate; (R)-2-Methylmalate; (S)-2-Methylmalate; 2-Hydroxyglutarate; Propanoyl phosphate; L-threo-3-Methylaspartate; (S)-2-Acetolactate; L-erythro-3-Methylmalyl-CoA; 2-Methylfumaryl-CoA; L-threo-3-Methylmalate; Methyloxaloacetate; D-threo-3-Methylmalate; D-erythro-3-Methylmalate; Parapyruvate; 4-Hydroxy-4-methylglutamate; 4-Methylene-2-oxoglutarate; 4-Methyl-L-glutamate; 2-Hydroxyparaconate

Related pathways
Glycolysis / Gluconeogenesis; Citrate cycle (TCA cycle); Alanine, aspartate and glutamate metabolism; Valine, leucine and isoleucine biosynthesis; Pyruvate metabolism; Propanoate metabolism; Nicotinate and nicotinamide metabolism
